One subsystem of AGORA 1.03 Prevotella denticola F0289, a genome-scale metabolic model of Prevotella denticola F0289: 15 reactions and 11 genes.

1. 1-deoxy-D-xylulose 5-phosphate synthase, EC 2.2.1.7
   Glyceraldehyde 3-phosphate + proton + pyruvate -> carbon dioxide + 1-deoxy-D-xylulose 5-phosphate  (cytosol)
   Genes: 767031.3.peg.1755 or 767031.3.peg.239

2. 1-deoxy-D-xylulose reductoisomerase, reversible
   1-deoxy-D-xylulose 5-phosphate + proton + Nicotinamide adenine dinucleotide phosphate - reduced <-> 2-C-methyl-D-erythritol 4-phosphate + Nicotinamide adenine dinucleotide phosphate  (cytosol)
   Genes: g.3366.peg.2025

3. 2-C-methyl-D-erythritol 4-phosphate cytidylyltransferase, EC 2.7.7.60
   2-C-methyl-D-erythritol 4-phosphate + CTP + proton -> 4-(cytidine 5-diphospho)-2-C-methyl-D-erythritol + Diphosphate  (cytosol)
   Genes: g.3366.peg.2366 or g.3366.peg.2370

4. 4-(cytidine 5-diphospho)-2-C-methyl-D-erythritol kinase, EC 2.7.1.148
   4-(cytidine 5-diphospho)-2-C-methyl-D-erythritol + ATP -> 2-phospho-4-(cytidine 5-diphospho)-2-C-methyl-D-erythritol + ADP + proton  (cytosol)
   Genes: g.3366.peg.1863

5. 2-C-methyl-D-erythritol 2,4-cyclodiphosphate synthase, EC 4.6.1.12
   2-phospho-4-(cytidine 5-diphospho)-2-C-methyl-D-erythritol -> 2-C-methyl-D-erythritol 2,4-cyclodiphosphate + CMP  (cytosol)
   Genes: g.3366.peg.2007

6. 2C-methyl-D-erythritol 2,4 cyclodiphosphate dehydratase
   2-C-methyl-D-erythritol 2,4-cyclodiphosphate + Nicotinamide adenine dinucleotide - reduced -> 1-hydroxy-2-methyl-2-(E)-butenyl 4-diphosphate + Water + Nicotinamide adenine dinucleotide  (cytosol)
   Genes: g.3366.peg.1512

7. 1-hydroxy-2-methyl-2-(E)-butenyl 4-diphosphate reductase (dmpp), EC 1.17.1.2
   1-hydroxy-2-methyl-2-(E)-butenyl 4-diphosphate + proton + Nicotinamide adenine dinucleotide - reduced -> Dimethylallyl diphosphate + Water + Nicotinamide adenine dinucleotide  (cytosol)
   Genes: g.3366.peg.58

8. 4-hydroxy-3-methylbut-2-enyl diphosphate reductase (NADP), reversible
   1-hydroxy-2-methyl-2-(E)-butenyl 4-diphosphate + proton + Nicotinamide adenine dinucleotide phosphate - reduced <-> Dimethylallyl diphosphate + Water + Nicotinamide adenine dinucleotide phosphate  (cytosol)
   Genes: g.3366.peg.58

9. 1-hydroxy-2-methyl-2-(E)-butenyl 4-diphosphate reductase (ipdp), EC 1.17.1.2
   1-hydroxy-2-methyl-2-(E)-butenyl 4-diphosphate + proton + Nicotinamide adenine dinucleotide - reduced -> Water + Isopentenyl diphosphate + Nicotinamide adenine dinucleotide  (cytosol)
   Genes: g.3366.peg.58

10. geranylgeranyltranstransferase, EC 2.5.1.81
   2-trans,6-trans,10-trans-geranylgeranyl diphosphate(3-) + Isopentenyl diphosphate -> all-trans-Pentaprenyl diphosphate + Diphosphate  (cytosol)
   Genes: g.3366.peg.2271 or g.3366.peg.1480

11. trans-pentaprenyltranstransferase, EC 2.5.1.-
   Isopentenyl diphosphate + all-trans-Pentaprenyl diphosphate -> all-trans-Hexaprenyl diphosphate + Diphosphate  (cytosol)
   Genes: g.3366.peg.1480 or g.3366.peg.2271

12. trans-hexaprenyltranstransferase, EC 2.5.1.-
   all-trans-Hexaprenyl diphosphate + Isopentenyl diphosphate -> all-trans-Heptaprenyl diphosphate + Diphosphate  (cytosol)
   Genes: g.3366.peg.2271 or g.3366.peg.1480

13. all-trans-Heptaprenyltransferase
   all-trans-Heptaprenyl diphosphate + Isopentenyl diphosphate -> all-trans-Octaprenyl diphosphate + Diphosphate  (cytosol)
   Genes: g.3366.peg.2271 or g.3366.peg.1480

14. prenyl transferase
   Farnesyl diphosphate + 4 Isopentenyl diphosphate -> all-trans-Heptaprenyl diphosphate + 4 Diphosphate  (cytosol)

15. isopentenyl-diphosphateNAD(P)+ oxidoreductase
   1-hydroxy-2-methyl-2-(E)-butenyl 4-diphosphate + proton + Nicotinamide adenine dinucleotide phosphate - reduced -> Water + Isopentenyl diphosphate + Nicotinamide adenine dinucleotide phosphate  (cytosol)
   Genes: g.3366.peg.58

Subsystem: Terpenoid backbone biosynthesis